Pathway: Degradation of aromatic compounds - Parasynechococcus marenigrum
KEGG pathway syw01220
Organism: Parasynechococcus marenigrum (Prokaryotes > Bacteria > Cyanobacteriota > Parasynechococcus)
Genes are placed on KEGG's reference pathway by orthology. The organism may not use every step.
Class: Pathway map

Microorganisms are known to be capable of degrading diverse chemical substances including man-made chemicals in the environment that are mostly aromatic compounds. This diagram illustrates combination patterns of reaction modules for biodegradation of aromatic compounds, consisting of three main types of ring dihydroxylation modules, followed by meta- or ortho-cleavage modules, together with an optional preprocessing module for converting methyl group to carboxyl group on the aromatic ring.

## Reactions
4-Hydroxy-2-oxopentanoate => Pyruvate + Acetaldehyde. Acetaldehyde + Pyruvate <=> 4-Hydroxy-2-oxopentanoate (R00750, EC 4.1.3.39). Catalysed by 4-hydroxy 2-oxovalerate aldolase: SYNW0424.
Phenol => 4-Hydroxybenzoate. 4-Hydroxybenzoate <=> Phenol + CO2 (R01238, EC 4.1.1.61). Catalysed by flavin prenyltransferase: ubiX (SYNW1201).
